Cardiolipin Biosynthesis CL(14:0/a-17:0/i-17:0/18:0) (PW204522)

Organism: Homo sapiens
Category: Metabolic

Summary:
Cardiolipin (CL) is an important component of the inner mitochondrial membrane where it constitutes about 20% of the total lipid composition. It is essential for the optimal function of numerous enzymes that are involved in mitochondrial energy metabolism (Wikipedia). Cardiolipin biosynthesis occurs mainly in the mitochondria, but there also exists an alternative synthesis route for CDP-diacylglycerol that takes place in the endoplasmic reticulum. This second route may supplement this pathway. All membrane-localized enzymes are coloured dark green in the image. First, dihydroxyacetone phosphate (or glycerone phosphate) from glycolysis is used by the cytosolic enzyme glycerol-3-phosphate dehydrogenase [NAD(+)] to synthesize sn-glycerol 3-phosphate. Second, the mitochondrial outer membrane enzyme glycerol-3-phosphate acyltransferase esterifies an acyl-group to the sn-1 position of sn-glycerol 3-phosphate to form 1-acyl-sn-glycerol 3-phosphate (lysophosphatidic acid or LPA). Third, the enzyme 1-acyl-sn-glycerol-3-phosphate acyltransferase converts LPA into phosphatidic acid (PA or 1,2-diacyl-sn-glycerol 3-phosphate) by esterifying an acyl-group to the sn-2 position of the glycerol backbone. PA is then transferred to the inner mitochondrial membrane to continue cardiolipin synthesis. Fourth, magnesium-dependent phosphatidate cytidylyltransferase catalyzes the conversion of PA into CDP-diacylglycerol. Fifth, CDP-diacylglycerol--glycerol-3-phosphate 3-phosphatidyltransferase synthesizes phosphatidylglycerophosphate (PGP). Sixth, phosphatidylglycerophosphatase and protein-tyrosine phosphatase dephosphorylates PGP to form phosphatidylglycerol (PG). Last, cardiolipin synthase catalyzes the synthesis of cardiolipin by transferring a phosphatidyl group from a second CDP-diacylglycerol to PG. It requires a divalent metal cation cofactor.

References:
PMID 16678169, PMID 21173190, PMID 22409430, PMID 16460752